Folate Metabolism in an organism or community that the file does not name
Subsystem of SRR9222232.asm1 (Gibbons-Lab/2021_microbiome_course_data), a genome-scale metabolic model of an organism or community that the file does not name. It holds 13 reactions and 12 genes.
The model file names no subsystems; reactions are grouped by the subsystem or pathway that their identifiers have in BiGG, VMH, KEGG or MetaCyc, so a group may be only a fragment of its pathway.

- 2-Amino-4-hydroxy-6-(erythro-1,2,3-trihydroxypropyl)dihydropteridine triphosphate + 3 H2O -> Dihydroneopterin + 2 H+ + 3 Phosphate in the cytosol. Alkaline phosphatase  Dihydroneopterin (EC 3.1.3.1), encoded by k79_121_72 or k79_124_96. KEGG R04620; MetaNetX MNXR139295.
- Folate + NADPH + H+ -> 7,8-Dihydrofolate + NADP+ in the cytosol. Folate reductase (EC 1.5.1.3), encoded by k79_86_53. Rhea 31103, 31104; KEGG R02236; MetaNetX MNXR97400.
- ATP + Formate + 5,6,7,8-Tetrahydrofolate -> 10-Formyltetrahydrofolate + ADP + Phosphate in the cytosol. Formate-tetrahydrofolate ligase (EC 6.3.4.3), encoded by k79_56_26 or k79_60_64. Rhea 20221, 20222; KEGG R00943; MetaNetX MNXR99672.
- H2O + 5,10-Methenyltetrahydrofolate <-> 10-Formyltetrahydrofolate + H+ in the cytosol. Methenyltetrahydrofolate cyclohydrolase (EC 1.5.1.15, 3.5.4.9), encoded by k79_56_26 or k79_60_64. Rhea 23700, 23701; KEGG R01655; MetaNetX MNXR101748.
- Glycolaldehyde + H2O + NAD+ -> Glycolate + 2 H+ + NADH in the cytosol. Glycolaldehyde dehydrogenase (EC 1.2.1.21), encoded by k79_121_63. Rhea 20001, 20002; KEGG R01333; MetaNetX MNXR100060.
- Glycine + NAD+ + 5,6,7,8-Tetrahydrofolate -> CO2 + 5,10-Methylenetetrahydrofolate + NADH + Ammonium in the cytosol. Glycine Cleavage System (EC 1.4.4.2, 1.8.1.4, 2.1.2.10), encoded by k79_111_173. Rhea 27758, 27759; KEGG R01221; MetaNetX MNXR100330.
- 5,10-Methylenetetrahydrofolate + NADP+ <-> 5,10-Methenyltetrahydrofolate + NADPH in the cytosol. Methylenetetrahydrofolate dehydrogenase (NADP) (EC 1.5.1.5), encoded by k79_56_26 or k79_60_64. Rhea 22812, 22813; KEGG R01220; MetaNetX MNXR101749.
- H2O + 5,10-Methenyltetrahydrofolate -> 10-Formyltetrahydrofolate + H+ in the cytosol. Methenyltetrahydrofolate cyclohydrolase (EC 1.5.1.15, 3.5.4.9), encoded by k79_56_26. Rhea 23700, 23701; KEGG R01655; MetaNetX MNXR101748.
- H2O + 5,10-Methenyltetrahydrofolate -> 5-Formyltetrahydrofolate + H+ in the cytosol. Tetrahydrofolate aminomethyltransferase (EC 2.1.2.10), encoded by k79_56_27. Rhea 34767, 34768; KEGG R02300; MetaNetX MNXR99614.
- 5-Formyltetrahydrofolate + ATP -> ADP + 5,10-Methenyltetrahydrofolate + Phosphate in the cytosol. 5 formethyltetrahydrofolate cyclo ligase (EC 6.3.3.2), encoded by k79_70_21. Rhea 10488, 10489; KEGG R02301; MetaNetX MNXR99668.
- 5,10-Methylenetetrahydrofolate + NAD+ -> 5,10-Methenyltetrahydrofolate + NADH in the cytosol. Methylenetetrahydrofolate dehydrogenase  NAD (EC 1.5.1.15), encoded by k79_56_26. Rhea 22892, 22893; KEGG R01218; MetaNetX MNXR101750.
- 2 Amino 4 hydroxy 6 hydroxymethyl 7 8 dihydropteridine + ATP -> 2 Amino 4 hydroxy 6 hydroxymethyl 7 8 dihydropteridine diphosphate + AMP + H+ in the cytosol. 2-amino-4-hydroxy-6-hydroxymethyldihydropteridine diphosphokinase, encoded by k79_76_97 or k79_85_55 or k79_85_57. MetaNetX MNXR138523.
- 2 Amino 4 hydroxy 6 hydroxymethyl 7 8 dihydropteridine diphosphate + 4-Aminobenzoate -> Dihydropteroate + Diphosphate in the cytosol. Dihydropteroate synthase (EC 2.5.1.15), encoded by k79_85_55. MetaNetX MNXR143108.